Sco4: Actinorhodin Biosynthesis
Organism: Streptomyces coelicolor A3(2)
19 reactions and 14 genes.

- acyl carrier protein (specific to actinorhodin PKS) + Malonyl-CoA <=> Coenzyme A + Malonyl-[acyl-carrier protein] (specific to actinorhodin PKS) in the cytoplasm. Malonyl-CoA-ACP transacylase (actinorhodin ACP) (EC 2.3.1.39), encoded by SCO5089.
- Malonyl-[acyl-carrier protein] (specific to actinorhodin PKS) + H+ + Acetyl-CoA => Coenzyme A + Acetoacetyl-ACP (specific to actinorhodin PKS) + CO2 in the cytoplasm. polyketide chain elongation 1, encoded by SCO5087 and SCO5088.
- Malonyl-CoA + H+ + Acetoacetyl-ACP (specific to actinorhodin PKS) => Coenzyme A + CO2 + 3,5-Dioxo-hexanoyl-[acp] in the cytoplasm. polyketide chain elongation 2, encoded by SCO5087 and SCO5088.
- Malonyl-CoA + H+ + 3,5-Dioxo-hexanoyl-[acp] => Coenzyme A + CO2 + 3,5,7-Trioxo-octanoyl-[acp] in the cytoplasm. polyketide chain elongation 3, encoded by SCO5087 and SCO5088.
- Malonyl-CoA + H+ + 3,5,7-Trioxo-octanoyl-[acp] => Coenzyme A + CO2 + 3,5,7,9-Tetraoxo-decanoyl-[acp] in the cytoplasm. polyketide chain elongation 4, encoded by SCO5087 and SCO5088.
- Malonyl-CoA + H+ + 3,5,7,9-Tetraoxo-decanoyl-[acp] => Coenzyme A + CO2 + 3,5,7,9,11-Pentaoxo-dodecanoyl-[acp] in the cytoplasm. polyketide chain elongation 5, encoded by SCO5087 and SCO5088.
- Malonyl-CoA + H+ + 3,5,7,9,11-Pentaoxo-dodecanoyl-[acp] => Coenzyme A + CO2 + 3,5,7,9,11,13-Hexaoxo-tetradecanoyl-[acp] in the cytoplasm. polyketide chain elongation 6, encoded by SCO5087 and SCO5088.
- Malonyl-CoA + H+ + 3,5,7,9,11,13-Hexaoxo-tetradecanoyl-[acp] => Coenzyme A + CO2 + 3,5,7,9,11,13,15-Heptaoxo-hexadecanoyl-[acp] in the cytoplasm. polyketide chain elongation 7, encoded by SCO5087 and SCO5088.
- 3,5,7,9,11,13,15-Heptaoxo-hexadecanoyl-[acp] => 7,9,12-Octaketide intermediate 1-[acp] in the cytoplasm. actI cyclase, encoded by SCO5087 and SCO5088.
- 7,9,12-Octaketide intermediate 1-[acp] + Nicotinamide adenine dinucleotide phosphate - reduced + H+ => 7,9,12-Octaketide intermediate 2-[acp] + Nicotinamide adenine dinucleotide phosphate in the cytoplasm. actIII ketoacyl reductase, encoded by SCO5086.
- 7,9,12-Octaketide intermediate 2-[acp] => 7,9,12-Octaketide intermediate 3-[acp] + 2 H2O in the cytoplasm. actVII aromatase, encoded by SCO5090.
- 7,9,12-Octaketide intermediate 3-[acp] => H2O + Octaketide bicyclic intermediate-[acp] in the cytoplasm. actIV cyclase, encoded by SCO5091.
- Nicotinamide adenine dinucleotide phosphate - reduced + H+ + Octaketide bicyclic intermediate-[acp] => Nicotinamide adenine dinucleotide phosphate + Octaketide tricyclic intermediate-[acp] ((S)-Hemiketal) in the cytoplasm. hydroxylacyl-CoA dehydrogenase, encoded by SCO5072.
- Octaketide tricyclic intermediate-[acp] ((S)-Hemiketal) => H2O + 4-Dihydro-9-hydroxy-1-methyl-10-oxo-3-H-naphtho[2,3-c]pyran-3-acetic acid-[acp] in the cytoplasm. actVI dehydratase, encoded by SCO5071 or SCO5072 or SCO5074.
- Nicotinamide adenine dinucleotide phosphate - reduced + H+ + 4-Dihydro-9-hydroxy-1-methyl-10-oxo-3-H-naphtho[2,3-c]pyran-3-acetic acid-[acp] => Nicotinamide adenine dinucleotide phosphate + 6-Deoxydihydrokalafungin-[acp] in the cytoplasm. actVI oxidoreductase, encoded by SCO5023 or SCO5075.
- 6-Deoxydihydrokalafungin-[acp] + O2 => H2O + Dihydrokalafungin-[acp] in the cytoplasm. actVA-5/actVB monooxygenase, encoded by (SCO5080 and SCO5092) or SCO5081.
- H+ + O2 + Dihydrokalafungin-[acp] + Nicotinamide adenine dinucleotide - reduced => H2O + Hydroxylated dihydrokalafungin-[acp] + Nicotinamide adenine dinucleotide in the cytoplasm. actVA-5/actVB monooxygenase 2, encoded by SCO5080 and SCO5092.
- H2O + Hydroxylated dihydrokalafungin-[acp] => acyl carrier protein (specific to actinorhodin PKS) + H+ + Hydroxylated dihydrokalafungin in the cytoplasm. hydroxylated dihydrokalafungin thioesterase, no gene assigned.
- Nicotinamide adenine dinucleotide + 2 Hydroxylated dihydrokalafungin => H+ + Nicotinamide adenine dinucleotide - reduced + Actinorhodin in the cytoplasm. hydroxylated dihydrokalafungin dimerization, no gene assigned.